A KEGG organism pathway
Organism: Acinetobacter sp. ESL0695
Genes are placed on KEGG's reference pathway by orthology. The organism may not use every step.
Only part of this genome's gene assignments is listed here.

Genes
* atpE (OZX61_11505): F-type H+-transporting ATPase subunit c [K02110]
* atpA (OZX61_11490): F-type H+/Na+-transporting ATPase subunit alpha [K02111; EC 7.1.2.2, 7.2.2.1]

Name of this pathway: Photosynthesis - Acinetobacter sp. ESL0695
KEGG pathway aces00195
Class: Metabolism > Energy metabolism

Modules complete in this genome
* F-type ATPase, prokaryotes and chloroplasts (M00157)
